# Nitrogen cycle - Peribacillus muralis
KEGG pathway bmur01310
Organism: Peribacillus muralis (Prokaryotes > Bacteria > Bacilli > Peribacillus)
Genes are placed on KEGG's reference pathway by orthology. The organism may not use every step.
Class: Pathway map

This map is essentially the same as map00910 Nitrogen metabolism, but an emphasis here is how chemical compounds are transformed as a biogeochemical cycle and how different microorganisms are involved in specific transformation processes represented by KEGG module M numbers. They include: nitrogen fixation of converting atmospheric nitrogen to ammonia by diazotrophs, such as Rhizobium and Klebsiella, nitrification or oxidation of ammonia to nitrite and nitrate by denitrifying bacteria, such as Nitrosospira, denitrification or reduction of nitrate ultimately to molecular nitrogen by denitrifying bacteria, such as Pseudomonas, dissimilatory nitrate reduction from nitrate to ammonia by many bacteria including Enterobacteria, and annamox or anaerobic ammonium oxidation for conversion of nitrite and ammonium ion directly to molecular nitrogen by certain Planctomycetota. In the nitrogen cycle, eukaryotes are involved only in the energy-consuming assimilatory nitrate reduction. More details of organism groups responsible for each transformation step can be viewed from Taxonomy mapping.

## Reactions
* Nitrite => Ammonia. Ammonia + 2 H2O + 6 Oxidized ferredoxin <=> Nitrite + 6 Reduced ferredoxin + 6 H+ (R00790, EC 1.7.7.1). Catalysed by ferredoxin-nitrite reductase: ABE28_012075.
